One subsystem of AGORA 1.03 Bacteroides fragilis 3_1_12, a genome-scale metabolic model of Bacteroides fragilis 3_1_12: 18 reactions and 24 genes.

- L-aspartate(1-) + ATP -> 4-Phospho-L-aspartate + ADP in the cytosol. aspartate kinase, irreversible, encoded by 457424.5.peg.2308 or 457424.5.peg.2403 or 457424.5.peg.3027 or 457424.5.peg.4175.
- L-Aspartate 4-semialdehyde + NADP+ + phosphate <-> 4-Phospho-L-aspartate + H+ + NADPH in the cytosol. aspartate-semialdehyde dehydrogenase (EC 1.2.1.11), encoded by 457424.5.peg.2529.
- Choline sulfate + H2O -> Choline + H+ + sulfate in the cytosol. Choline sulfate sulfohydrolase (EC 3.1.6.6), encoded by 457424.5.peg.1786 or 457424.5.peg.2854.
- L-homoserine + NAD+ <-> L-Aspartate 4-semialdehyde + H+ + NADH in the cytosol. homoserine dehydrogenase (NADH), encoded by 457424.5.peg.2308.
- L-homoserine + NADP+ <-> L-Aspartate 4-semialdehyde + H+ + NADPH in the cytosol. homoserine dehydrogenase (NADPH) (EC 1.1.1.3), encoded by 457424.5.peg.2308.
- ATP + L-homoserine -> ADP + H+ + O-phosphonato-L-homoserine(2-) in the cytosol. homoserine kinase (EC 2.7.1.39), encoded by 457424.5.peg.1559 or 457424.5.peg.2307.
- H2O + O-phosphonato-L-homoserine(2-) -> phosphate + L-threonine in the cytosol. Threonine Synthase (EC 4.2.3.1), encoded by 457424.5.peg.2306.
- L-threonine <-> acetaldehyde + Glycine in the cytosol. Threonine Aldolase, encoded by 457424.5.peg.3443.
- Glycine + H+ + Lipoylprotein -> S-Aminomethyldihydrolipoylprotein + CO2 in the cytosol. glycine-cleavage complex (EC 1.4.4.2), encoded by 457424.5.peg.824.
- S-Aminomethyldihydrolipoylprotein + 5,6,7,8-Tetrahydrofolate -> Dihydrolipolprotein + 5,10-Methylenetetrahydrofolate + Ammonium in the cytosol. glycine cleavage complex (EC 2.1.2.10), encoded by 457424.5.peg.2119 and 457424.5.peg.4092.
- Dihydrolipolprotein + NAD+ -> H+ + Lipoylprotein + NADH in the cytosol. glycine-cleavage complex (EC 1.8.1.4), encoded by 457424.5.peg.4092 or (457424.5.peg.4092 and 457424.5.peg.824) or 457424.5.peg.4527.
- L-serine + 5,6,7,8-Tetrahydrofolate <-> Glycine + H2O + 5,10-Methylenetetrahydrofolate in the cytosol. Glycine Hydroxymethyltransferase, Reversible (EC 2.1.2.1), encoded by 457424.5.peg.1225.
- Acetyl-CoA + Glycine <-> L-2-amino-3-oxobutanoic acid + CoA in the cytosol. glycine C-acetyltransferase (EC 2.3.1.29, 2.3.1.37), encoded by 457424.5.peg.1376 or 457424.5.peg.3005 or 457424.5.peg.3770.
- L-2-amino-3-oxobutanoic acid + H+ -> ammonioacetone + CO2 in the cytosol. L-2-amino-3-oxobutanoate decarboxylation (spontaneous) (EC 1.1.1.381), no gene assigned.
- NAD+ + L-threonine -> L-2-amino-3-oxobutanoic acid + H+ + NADH in the cytosol. L-threonine dehydrogenase (EC 1.1.1.103), encoded by 457424.5.peg.3004.
- 3-Phospho-D-glycerate + NAD+ <-> 3-phosphonatooxypyruvate(3-) + H+ + NADH in the cytosol. 3-Phospho-D-glycerateNAD+ 2-oxidoreductase, encoded by 457424.5.peg.543 or 457424.5.peg.818.
- 3-phosphonatooxypyruvate(3-) + L-glutamate(1-) -> 2-Oxoglutarate + O-Phospho-L-serine in the cytosol. Phosphoserine Transaminase (EC 2.6.1.52), encoded by 457424.5.peg.817.
- H2O + O-Phospho-L-serine -> phosphate + L-serine in the cytosol. Phosphoserine Phosphatase (L-Serine) (EC 3.1.3.3), encoded by 457424.5.peg.1351.

Genes: 457424.5.peg.2529, 457424.5.peg.2308, 457424.5.peg.2403, 457424.5.peg.3027, 457424.5.peg.4175, 457424.5.peg.1786, 457424.5.peg.2854, 457424.5.peg.824, 457424.5.peg.2119, 457424.5.peg.4092, 457424.5.peg.4527, 457424.5.peg.1225, 457424.5.peg.1376, 457424.5.peg.3005, 457424.5.peg.3770, 457424.5.peg.1559, 457424.5.peg.2307, 457424.5.peg.543, 457424.5.peg.818, 457424.5.peg.817, 457424.5.peg.1351, 457424.5.peg.3443, 457424.5.peg.3004, 457424.5.peg.2306

Subsystem: Glycine, serine, alanine, and threonine metabolism